# Cardiolipin Biosynthesis CL(18:2(9Z,12Z)/14:0/20:4(5Z,8Z,11Z,14Z)/14:0) (SMP0656558)

Organism: Rattus norvegicus
Category: Metabolite Pathway / Metabolic
Propagated by homology from SMP0216752

## Description
Cardiolipin (CL) is an important component of the inner mitochondrial membrane where it constitutes about 20% of the total lipid composition. It is essential for the optimal function of numerous enzymes that are involved in mitochondrial energy metabolism (Wikipedia). Cardiolipin biosynthesis occurs mainly in the mitochondria, but there also exists an alternative synthesis route for CDP-diacylglycerol that takes place in the endoplasmic reticulum. This second route may supplement this pathway. All membrane-localized enzymes are coloured dark green in the image. First, dihydroxyacetone phosphate (or glycerone phosphate) from glycolysis is used by the cytosolic enzyme glycerol-3-phosphate dehydrogenase [NAD(+)] to synthesize sn-glycerol 3-phosphate. Second, the mitochondrial outer membrane enzyme glycerol-3-phosphate acyltransferase esterifies an acyl-group to the sn-1 position of sn-glycerol 3-phosphate to form 1-acyl-sn-glycerol 3-phosphate (lysophosphatidic acid or LPA). Third, the enzyme 1-acyl-sn-glycerol-3-phosphate acyltransferase converts LPA into phosphatidic acid (PA or 1,2-diacyl-sn-glycerol 3-phosphate) by esterifying an acyl-group to the sn-2 position of the glycerol backbone. PA is then transferred to the inner mitochondrial membrane to continue cardiolipin synthesis. Fourth, magnesium-dependent phosphatidate cytidylyltransferase catalyzes the conversion of PA into CDP-diacylglycerol. Fifth, CDP-diacylglycerol--glycerol-3-phosphate 3-phosphatidyltransferase synthesizes phosphatidylglycerophosphate (PGP). Sixth, phosphatidylglycerophosphatase and protein-tyrosine phosphatase dephosphorylates PGP to form phosphatidylglycerol (PG). Last, cardiolipin synthase catalyzes the synthesis of cardiolipin by transferring a phosphatidyl group from a second CDP-diacylglycerol to PG. It requires a divalent metal cation cofactor.

## References
PMID 15057822, PMID 22673903, PMID 15489334, PMID 15632090